Terpenoid backbone biosynthesis in an organism or community that the file does not name
Subsystem of 2014_05_13_dde_model (marichards/methanococcus), a genome-scale metabolic model of an organism or community that the file does not name. It holds 10 reactions and 5 genes.
The model file names no subsystems; reactions are grouped by the subsystem or pathway that their identifiers have in BiGG, VMH, KEGG or MetaCyc, so a group may be only a fragment of its pathway.

reaction | equation | compartment | EC | gene rule | PMID
Hexaprenyl-pyrophosphate-synthase | 3 PPi + all-trans-Hexaprenyl_diphosphate → 3 Isopentenyldiphosphate + Farnesyldiphosphate | cytosol | 2.5.1.83 | - | -
trans,trans-Farnesyl-diphosphate:isopentenyl-diphosphate | Isopentenyldiphosphate + Farnesyldiphosphate → PPi + Geranylgeranyl_diphosphate | cytosol | 2.5.1.29 | mmp0045 | -
Geranyl-diphosphate:isopentenyl-diphosphate geranyltrans-transferase | Isopentenyldiphosphate + Geranyldiphosphate ⇌ PPi + Farnesyldiphosphate | cytosol | 2.5.1.10 | mmp0045 and mmp0045 and mmp0045 | -
di-trans,poly-cis-Decaprenyl-diphosphate:isopentenyl-diphosphate | 7 Isopentenyldiphosphate + trans_trans_cis-Geranylgeranyl_diphosphate → 7 PPi + Bactoprenyl_diphosphate | cytosol | 2.5.1.31 | mmp1345 | -
Isopentenyl-diphosphate delta3-delta2-isomerase | Isopentenyldiphosphate ⇌ DMAPP | cytosol | 5.3.3.2 | mmp0043 | -
Dimethylallyl-diphosphate:isopentenyl-diphosphate | Isopentenyldiphosphate + DMAPP ⇌ PPi + Geranyldiphosphate | cytosol | 2.5.1.1 | mmp0045 and mmp0045 and mmp0045 | -
(R)-Mevalonate:NADP+ oxidoreductase (CoA acylating) | 2 H + 2 NADPH + HMG-CoA → CoA + 2 NADP + Mevalonic_acid | cytosol | 1.1.1.34 | mmp0087 | -
ATP:(R)-mevalonate 5-phosphotransferase | ATP + Mevalonic_acid ⇌ ADP + 5-phosphomevalonate | cytosol | 2.7.1.36 | mmp1335 | -
ATP:(R)-5-phosphomevalonate phosphotransferase | ATP + 5-phosphomevalonate → ADP + 5-diphosphomevalonate | cytosol | 2.7.4.2 | mmp1335 | -
ATP:(R)-5-diphosphomevalonate carboxy-lyase (dehydrating) | ATP + 5-diphosphomevalonate → CO2 + Phosphate + ADP + Isopentenyldiphosphate | cytosol | 4.1.1.33 | - | -

Genes: mmp0045, mmp1345, mmp1335, mmp0043, mmp0087